Citric Acid Cycle in an organism or community that the file does not name
Subsystem of SRR9205638.asm1 (Gibbons-Lab/2021_microbiome_course_data), a genome-scale metabolic model of an organism or community that the file does not name. It holds 12 reactions and 12 genes.
The model file names no subsystems; reactions are grouped by the subsystem or pathway that their identifiers have in BiGG, VMH, KEGG or MetaCyc, so a group may be only a fragment of its pathway.

1. Aconitate hydratase, EC 4.2.1.3
   Citrate ⇌ Isocitrate  (cytosol)
   Genes: k141_65_36 or (k141_65_36 and k141_65_37)

2. Aconitase (half-reaction B, Isocitrate hydro-lyase), EC 4.2.1.3
   Cis-Aconitate + H2O ⇌ Isocitrate  (cytosol)
   Genes: k141_65_36

3. Isocitrate dehydrogenase (NADP), EC 1.1.1.42
   Isocitrate + NADP+ ⇌ 2-Oxoglutarate + CO2 + NADPH  (cytosol)
   Genes: k141_65_34

4. 2-Oxogluterate dehydrogenase, EC 1.2.1.52, 1.2.4.2, 1.8.1.4, 2.3.1.61
   2-Oxoglutarate + CoA + NAD+ → CO2 + NADH + Succinyl-CoA  (cytosol)
   Genes: k141_43_46 or k141_53_171 or (k141_43_46 and k141_53_171)

5. MNXR84838
   2-Oxoglutarate + CoA + 2 Oxidized ferredoxin → CO2 + 2 Reduced ferredoxin + H+ + Succinyl-CoA  (cytosol)
   Genes: k141_58_177 and k141_58_178

6. Aconitase (half-reaction A, Citrate hydro-lyase), EC 4.2.1.3
   Citrate ⇌ Cis-Aconitate + H2O  (cytosol)
   Genes: k141_65_36

7. FRD, EC 1.3.5.1
   FADH2 + Fumarate → FAD + Succinate  (cytosol)
   Genes: k141_61_230

8. Fumarate reductase
   Fumarate + Menaquinol 8 → Menaquinone 8 + Succinate  (cytosol)
   Genes: k141_2_72 or k141_61_230 or (k141_2_72 and k141_61_230)

9. Fumarate reductase, EC 1.3.99.1
   2-Demethylmenaquinol 8 + Fumarate → 2-Demethylmenaquinone 8 + Succinate  (cytosol)
   Genes: k141_2_72 or k141_61_230 or (k141_2_72 and k141_61_230)

10. Fumarase, EC 4.2.1.2
   Fumarate + H2O ⇌ L-Malate  (cytosol)
   Genes: k141_53_175 or k141_61_148

11. Malate dehydrogenase, EC 1.1.1.299, 1.1.1.37
   L-Malate + NAD+ ⇌ H+ + NADH + Oxaloacetate  (cytosol)
   Genes: k141_61_257

12. Succinate dehydrogenase, EC 1.3.5.1
   FADH2 + Fumarate → FAD + Succinate  (cytosol)
   Genes: k141_2_72 or k141_61_230